Pathway: Biosynthesis of amino acids - Aeromonas allosaccharophila
KEGG pathway aall01230
Organism: Aeromonas allosaccharophila (Prokaryotes > Bacteria > other Gammaproteobacteria > Aeromonas)
Projected from a reference pathway through KEGG orthologs, so not all of it need apply to this organism.
Class: Pathway map

[Valine/isoleucine biosynthesis, pyruvate => valine / 2-oxobutanoate => isoleucine (module M00019, complete in this genome)]
1. Pyruvate => (S)-2-Acetolactate. (S)-2-Acetolactate + CO2 <=> 2 Pyruvate (R00226, EC 2.2.1.6). Catalysed by acetolactate synthase I/II/III large subunit: I6G90_16815, I6G90_19410; acetolactate synthase I/III small subunit: ilvN (I6G90_19415); acetolactate synthase II small subunit: ilvM (I6G90_16820).
2. (S)-2-Acetolactate <=> 3-Hydroxy-3-methyl-2-oxobutanoic acid (R05071, EC 1.1.1.86). Catalysed by ketol-acid reductoisomerase: ilvC (I6G90_16425).
3. 3-Hydroxy-3-methyl-2-oxobutanoic acid => (R)-2,3-Dihydroxy-3-methylbutanoate. (R)-2,3-Dihydroxy-3-methylbutanoate + NADP+ <=> 3-Hydroxy-3-methyl-2-oxobutanoic acid + NADPH + H+ (R04440, EC 1.1.1.86). Catalysed by ketol-acid reductoisomerase: ilvC.
  Alternative to steps 2-3: (S)-2-Acetolactate => (R)-2,3-Dihydroxy-3-methylbutanoate. (R)-2,3-Dihydroxy-3-methylbutanoate + NADP+ <=> (S)-2-Acetolactate + NADPH + H+ (R04439, EC 1.1.1.86). Catalysed by ketol-acid reductoisomerase: ilvC.
4. (R)-2,3-Dihydroxy-3-methylbutanoate => 3-Methyl-2-oxobutanoic acid. (R)-2,3-Dihydroxy-3-methylbutanoate <=> 3-Methyl-2-oxobutanoic acid + H2O (R04441, EC 4.2.1.9). Catalysed by dihydroxy-acid dehydratase: ilvD (I6G90_16830).
5. 3-Methyl-2-oxobutanoic acid <=> L-Valine. L-Valine + 2-Oxoglutarate <=> 3-Methyl-2-oxobutanoic acid + L-Glutamate (R01214, EC 2.6.1.42). Catalysed by branched-chain amino acid aminotransferase: I6G90_16825.
6. New starting compound: 2-Oxobutanoate => (S)-2-Aceto-2-hydroxybutanoate. Pyruvate + 2-Oxobutanoate <=> (S)-2-Aceto-2-hydroxybutanoate + CO2 (R08648, EC 2.2.1.6). Catalysed by acetolactate synthase I/II/III large subunit: I6G90_16815, I6G90_19410; acetolactate synthase I/III small subunit: ilvN; acetolactate synthase II small subunit: ilvM.
7. (S)-2-Aceto-2-hydroxybutanoate <=> (R)-3-Hydroxy-3-methyl-2-oxopentanoate (R05069, EC 1.1.1.86). Catalysed by ketol-acid reductoisomerase: ilvC.
8. (R)-3-Hydroxy-3-methyl-2-oxopentanoate => (R)-2,3-Dihydroxy-3-methylpentanoate. (R)-2,3-Dihydroxy-3-methylpentanoate + NADP+ <=> (R)-3-Hydroxy-3-methyl-2-oxopentanoate + NADPH + H+ (R05068, EC 1.1.1.86). Catalysed by ketol-acid reductoisomerase: ilvC.
9. (R)-2,3-Dihydroxy-3-methylpentanoate => (S)-3-Methyl-2-oxopentanoic acid. (R)-2,3-Dihydroxy-3-methylpentanoate <=> (S)-3-Methyl-2-oxopentanoic acid + H2O (R05070, EC 4.2.1.9). Catalysed by dihydroxy-acid dehydratase: ilvD.
10. (S)-3-Methyl-2-oxopentanoic acid <=> L-Isoleucine. L-Isoleucine + 2-Oxoglutarate <=> (S)-3-Methyl-2-oxopentanoic acid + L-Glutamate (R02199, EC 2.6.1.42). Catalysed by branched-chain amino acid aminotransferase: I6G90_16825.

[Lysine biosynthesis, succinyl-DAP pathway, aspartate => lysine (module M00016, complete in this genome)]
1. L-Aspartate => 4-Phospho-L-aspartate. ATP + L-Aspartate <=> ADP + 4-Phospho-L-aspartate (R00480, EC 2.7.2.4). Catalysed by aspartate kinase: lysC (I6G90_07225), I6G90_18065; bifunctional aspartokinase / homoserine dehydrogenase 1: thrA (I6G90_01030); bifunctional aspartokinase / homoserine dehydrogenase 2: I6G90_18310.
2. 4-Phospho-L-aspartate => L-Aspartate 4-semialdehyde. L-Aspartate 4-semialdehyde + Orthophosphate + NADP+ <=> 4-Phospho-L-aspartate + NADPH + H+ (R02291, EC 1.2.1.11). Catalysed by aspartate-semialdehyde dehydrogenase: asd (I6G90_05730), I6G90_07305.
3. L-Aspartate 4-semialdehyde => (2S,4S)-4-Hydroxy-2,3,4,5-tetrahydrodipicolinate. L-Aspartate 4-semialdehyde + Pyruvate <=> (2S,4S)-4-Hydroxy-2,3,4,5-tetrahydrodipicolinate + H2O (R10147, EC 4.3.3.7). Catalysed by 4-hydroxy-tetrahydrodipicolinate synthase: I6G90_18290, dapA (I6G90_19555).
4. (2S,4S)-4-Hydroxy-2,3,4,5-tetrahydrodipicolinate => 2,3,4,5-Tetrahydrodipicolinate. 2,3,4,5-Tetrahydrodipicolinate + NAD+ + H2O <=> (2S,4S)-4-Hydroxy-2,3,4,5-tetrahydrodipicolinate + NADH + H+ (R04198, EC 1.17.1.8). Catalysed by 4-hydroxy-tetrahydrodipicolinate reductase: dapB (I6G90_08175). Alternatively: 2,3,4,5-Tetrahydrodipicolinate + NADP+ + H2O <=> (2S,4S)-4-Hydroxy-2,3,4,5-tetrahydrodipicolinate + NADPH + H+ (R04199, EC 1.17.1.8). Catalysed by 4-hydroxy-tetrahydrodipicolinate reductase: dapB.
5. 2,3,4,5-Tetrahydrodipicolinate => N-Succinyl-2-L-amino-6-oxoheptanedioate. Succinyl-CoA + 2,3,4,5-Tetrahydrodipicolinate + H2O <=> CoA + N-Succinyl-2-L-amino-6-oxoheptanedioate (R04365, EC 2.3.1.117). Catalysed by 2,3,4,5-tetrahydropyridine-2,6-dicarboxylate N-succinyltransferase: dapD (I6G90_20965).
6. N-Succinyl-2-L-amino-6-oxoheptanedioate => N-Succinyl-LL-2,6-diaminoheptanedioate. N-Succinyl-LL-2,6-diaminoheptanedioate + 2-Oxoglutarate <=> N-Succinyl-2-L-amino-6-oxoheptanedioate + L-Glutamate (R04475, EC 2.6.1.17). Catalysed by acetylornithine/N-succinyldiaminopimelate aminotransferase: I6G90_10580.
7. N-Succinyl-LL-2,6-diaminoheptanedioate => LL-2,6-Diaminoheptanedioate. N-Succinyl-LL-2,6-diaminoheptanedioate + H2O <=> Succinate + LL-2,6-Diaminoheptanedioate (R02734, EC 3.5.1.18). Catalysed by succinyl-diaminopimelate desuccinylase: dapE (I6G90_01735).
8. LL-2,6-Diaminoheptanedioate <=> meso-2,6-Diaminoheptanedioate (R02735, EC 5.1.1.7). Catalysed by diaminopimelate epimerase: dapF (I6G90_14275).
9. meso-2,6-Diaminoheptanedioate => L-Lysine. meso-2,6-Diaminoheptanedioate <=> L-Lysine + CO2 (R00451, EC 4.1.1.20). Catalysed by diaminopimelate decarboxylase: lysA (I6G90_14280).

[Methionine biosynthesis, aspartate => homoserine => methionine (module M00017, complete in this genome)]
1. L-Aspartate => 4-Phospho-L-aspartate. Reaction R00480 (lysC, I6G90_18065, thrA, I6G90_18310), as in step 1 of module M00016.
2. 4-Phospho-L-aspartate => L-Aspartate 4-semialdehyde. Reaction R02291 (asd, I6G90_07305), as in step 2 of module M00016.
3. L-Aspartate 4-semialdehyde => L-Homoserine. L-Homoserine + NAD+ <=> L-Aspartate 4-semialdehyde + NADH + H+ (R01773, EC 1.1.1.3). Catalysed by bifunctional aspartokinase / homoserine dehydrogenase 1: thrA; bifunctional aspartokinase / homoserine dehydrogenase 2: I6G90_18310. Alternatively: L-Homoserine + NADP+ <=> L-Aspartate 4-semialdehyde + NADPH + H+ (R01775, EC 1.1.1.3). Catalysed by bifunctional aspartokinase / homoserine dehydrogenase 1: thrA; bifunctional aspartokinase / homoserine dehydrogenase 2: I6G90_18310.
4. L-Homoserine => O-Succinyl-L-homoserine. Succinyl-CoA + L-Homoserine <=> CoA + O-Succinyl-L-homoserine (R01777, EC 2.3.1.46). Catalysed by homoserine O-succinyltransferase/O-acetyltransferase: metA (I6G90_13455).
5. O-Succinyl-L-homoserine => L-Cystathionine. O-Succinyl-L-homoserine + L-Cysteine <=> L-Cystathionine + Succinate (R03260, EC 2.5.1.48). Catalysed by cystathionine gamma-synthase: metB (I6G90_18315).
6. From the product of step 3: L-Homoserine => O-Phospho-L-homoserine. ATP + L-Homoserine <=> ADP + O-Phospho-L-homoserine (R01771, EC 2.7.1.39). Catalysed by homoserine kinase: thrB (I6G90_01035).
7. O-Phospho-L-homoserine => L-Cystathionine. Reaction R13363. No gene is listed for this step.
8. L-Cystathionine => L-Homocysteine. L-Cystathionine + H2O <=> L-Homocysteine + Ammonia + Pyruvate (R01286, EC 4.4.1.13). Catalysed by cysteine-S-conjugate beta-lyase: I6G90_09610, I6G90_10355.
9. L-Homocysteine => L-Methionine. 5-Methyltetrahydrofolate + L-Homocysteine <=> Tetrahydrofolate + L-Methionine (R00946, EC 2.1.1.13). Catalysed by 5-methyltetrahydrofolate--homocysteine methyltransferase: metH (I6G90_17910). Alternatively: 5-Methyltetrahydropteroyltri-L-glutamate + L-Homocysteine <=> Tetrahydropteroyltri-L-glutamate + L-Methionine (R04405, EC 2.1.1.14). Catalysed by 5-methyltetrahydropteroyltriglutamate--homocysteine methyltransferase: metE (I6G90_03775).

[Histidine biosynthesis, PRPP => histidine (module M00026, complete in this genome)]
1. 5-Phospho-alpha-D-ribose 1-diphosphate => 1-(5-Phospho-D-ribosyl)-ATP. 1-(5-Phospho-D-ribosyl)-ATP + Diphosphate <=> ATP + 5-Phospho-alpha-D-ribose 1-diphosphate (R01071, EC 2.4.2.17). Catalysed by ATP phosphoribosyltransferase: hisG (I6G90_04360).
2. 1-(5-Phospho-D-ribosyl)-ATP => Phosphoribosyl-AMP. 1-(5-Phospho-D-ribosyl)-ATP + H2O <=> Phosphoribosyl-AMP + Diphosphate (R04035, EC 3.6.1.31). Catalysed by phosphoribosyl-AMP cyclohydrolase / phosphoribosyl-ATP pyrophosphohydrolase: I6G90_04310.
3. Phosphoribosyl-AMP => 5-(5-Phospho-D-ribosylaminoformimino)-1-(5-phosphoribosyl)-imidazole-4-carboxamide. Phosphoribosyl-AMP + H2O <=> 5-(5-Phospho-D-ribosylaminoformimino)-1-(5-phosphoribosyl)-imidazole-4-carboxamide (R04037, EC 3.5.4.19). Catalysed by phosphoribosyl-AMP cyclohydrolase / phosphoribosyl-ATP pyrophosphohydrolase: I6G90_04310.
4. 5-(5-Phospho-D-ribosylaminoformimino)-1-(5-phosphoribosyl)-imidazole-4-carboxamide <=> N-(5'-Phospho-D-1'-ribulosylformimino)-5-amino-1-(5''-phospho-D-ribosyl)-4-imidazolecarboxamide (R04640, EC 5.3.1.16). Catalysed by phosphoribosylformimino-5-aminoimidazole carboxamide ribotide isomerase: hisA (I6G90_04335).
5. N-(5'-Phospho-D-1'-ribulosylformimino)-5-amino-1-(5''-phospho-D-ribosyl)-4-imidazolecarboxamide => D-erythro-1-(Imidazol-4-yl)glycerol 3-phosphate. N-(5'-Phospho-D-1'-ribulosylformimino)-5-amino-1-(5''-phospho-D-ribosyl)-4-imidazolecarboxamide + L-Glutamine <=> D-erythro-1-(Imidazol-4-yl)glycerol 3-phosphate + 1-(5'-Phosphoribosyl)-5-amino-4-imidazolecarboxamide + L-Glutamate (R04558, EC 4.3.2.10). Catalysed by imidazole glycerol-phosphate synthase subunit HisF: hisF (I6G90_04315); imidazole glycerol-phosphate synthase subunit HisH: hisH (I6G90_04340).
6. D-erythro-1-(Imidazol-4-yl)glycerol 3-phosphate => 3-(Imidazol-4-yl)-2-oxopropyl phosphate. D-erythro-1-(Imidazol-4-yl)glycerol 3-phosphate <=> 3-(Imidazol-4-yl)-2-oxopropyl phosphate + H2O (R03457, EC 4.2.1.19). Catalysed by imidazoleglycerol-phosphate dehydratase / histidinol-phosphatase: hisB (I6G90_04345).
7. 3-(Imidazol-4-yl)-2-oxopropyl phosphate => L-Histidinol phosphate. L-Histidinol phosphate + 2-Oxoglutarate <=> 3-(Imidazol-4-yl)-2-oxopropyl phosphate + L-Glutamate (R03243, EC 2.6.1.9). Catalysed by histidinol-phosphate aminotransferase: hisC (I6G90_04350).
8. L-Histidinol phosphate => L-Histidinol. L-Histidinol phosphate + H2O <=> L-Histidinol + Orthophosphate (R03013, EC 3.1.3.15). Catalysed by imidazoleglycerol-phosphate dehydratase / histidinol-phosphatase: hisB; histidinol-phosphatase: I6G90_14520.
9. L-Histidinol => L-Histidinal. L-Histidinol + NAD+ <=> L-Histidinal + NADH + H+ (R03012, EC 1.1.1.23). Catalysed by histidinol dehydrogenase: hisD (I6G90_04355).
10. L-Histidinal => L-Histidine. L-Histidinal + H2O + NAD+ <=> L-Histidine + NADH + H+ (R01163, EC 1.1.1.23). Catalysed by histidinol dehydrogenase: hisD.

[Shikimate pathway, phosphoenolpyruvate + erythrose-4P => chorismate (module M00022, complete in this genome)]
1. Phosphoenolpyruvate + D-Erythrose 4-phosphate => 2-Dehydro-3-deoxy-D-arabino-heptonate 7-phosphate. Phosphoenolpyruvate + D-Erythrose 4-phosphate + H2O <=> 2-Dehydro-3-deoxy-D-arabino-heptonate 7-phosphate + Orthophosphate (R01826, EC 2.5.1.54). Catalysed by 3-deoxy-7-phosphoheptulonate synthase: aroG (I6G90_06855), I6G90_08145, I6G90_08205.
2. 2-Dehydro-3-deoxy-D-arabino-heptonate 7-phosphate => 3-Dehydroquinate. 2-Dehydro-3-deoxy-D-arabino-heptonate 7-phosphate <=> 3-Dehydroquinate + Orthophosphate (R03083, EC 4.2.3.4). Catalysed by 3-dehydroquinate synthase: aroB (I6G90_10620).
3. 3-Dehydroquinate => 3-Dehydroshikimate. 3-Dehydroquinate <=> 3-Dehydroshikimate + H2O (R03084, EC 4.2.1.10). Catalysed by 3-dehydroquinate dehydratase II: aroQ (I6G90_20065).
4. 3-Dehydroshikimate => Shikimate. Shikimate + NADP+ <=> 3-Dehydroshikimate + NADPH + H+ (R02413, EC 1.1.1.25). Catalysed by shikimate dehydrogenase: aroE (I6G90_17015).
5. Shikimate => Shikimate 3-phosphate. ATP + Shikimate <=> ADP + Shikimate 3-phosphate (R02412, EC 2.7.1.71). Catalysed by shikimate kinase: aroK (I6G90_10625).
6. Shikimate 3-phosphate => 5-O-(1-Carboxyvinyl)-3-phosphoshikimate. Phosphoenolpyruvate + Shikimate 3-phosphate <=> Orthophosphate + 5-O-(1-Carboxyvinyl)-3-phosphoshikimate (R03460, EC 2.5.1.19). Catalysed by 3-phosphoshikimate 1-carboxyvinyltransferase: aroA (I6G90_06860).
7. 5-O-(1-Carboxyvinyl)-3-phosphoshikimate => Chorismate. 5-O-(1-Carboxyvinyl)-3-phosphoshikimate <=> Chorismate + Orthophosphate (R01714, EC 4.2.3.5). Catalysed by chorismate synthase: aroC (I6G90_04545).

[Glycolysis, core module involving three-carbon compounds (module M00002, complete in this genome)]
1. Glycerone phosphate <=> D-Glyceraldehyde 3-phosphate. D-Glyceraldehyde 3-phosphate <=> Glycerone phosphate (R01015, EC 5.3.1.1). Catalysed by triosephosphate isomerase (TIM): I6G90_04105, I6G90_11785.
2. D-Glyceraldehyde 3-phosphate <=> 3-Phospho-D-glyceroyl phosphate. D-Glyceraldehyde 3-phosphate + Orthophosphate + NAD+ <=> 3-Phospho-D-glyceroyl phosphate + NADH + H+ (R01061, EC 1.2.1.12). Catalysed by glyceraldehyde 3-phosphate dehydrogenase (phosphorylating): I6G90_11055, gap (I6G90_12555).
3. 3-Phospho-D-glyceroyl phosphate <=> 3-Phospho-D-glycerate. ATP + 3-Phospho-D-glycerate <=> ADP + 3-Phospho-D-glyceroyl phosphate (R01512, EC 2.7.2.3). Catalysed by phosphoglycerate kinase: I6G90_20285.
4. 3-Phospho-D-glycerate <=> 2-Phospho-D-glycerate. 2-Phospho-D-glycerate <=> 3-Phospho-D-glycerate (R01518, EC 5.4.2.12). Catalysed by 2,3-bisphosphoglycerate-independent phosphoglycerate mutase: gpmM (I6G90_14905).
5. 2-Phospho-D-glycerate <=> Phosphoenolpyruvate. 2-Phospho-D-glycerate <=> Phosphoenolpyruvate + H2O (R00658, EC 4.2.1.11). Catalysed by enolase 1/2/3: eno (I6G90_12210).
6. Phosphoenolpyruvate => Pyruvate. ATP + Pyruvate <=> ADP + Phosphoenolpyruvate (R00200, EC 2.7.1.40). Catalysed by pyruvate kinase: pykF (I6G90_00650), pyk (I6G90_09980), pyk (I6G90_15675).

[Ornithine biosynthesis, glutamate => ornithine (module M00028, complete in this genome)]
1. L-Glutamate => N-Acetyl-L-glutamate. Acetyl-CoA + L-Glutamate <=> CoA + N-Acetyl-L-glutamate (R00259, EC 2.3.1.1). Catalysed by amino-acid N-acetyltransferase: argA (I6G90_07220).
2. N-Acetyl-L-glutamate => N-Acetyl-L-glutamate 5-phosphate. ATP + N-Acetyl-L-glutamate <=> ADP + N-Acetyl-L-glutamate 5-phosphate (R02649, EC 2.7.2.8). Catalysed by acetylglutamate kinase: argB (I6G90_13750).
3. N-Acetyl-L-glutamate 5-phosphate => N-Acetyl-L-glutamate 5-semialdehyde. N-Acetyl-L-glutamate 5-semialdehyde + Orthophosphate + NADP+ <=> N-Acetyl-L-glutamate 5-phosphate + NADPH + H+ (R03443, EC 1.2.1.38). Catalysed by N-acetyl-gamma-glutamyl-phosphate reductase: argC (I6G90_13745).
4. N-Acetyl-L-glutamate 5-semialdehyde => N-Acetylornithine. N-Acetylornithine + 2-Oxoglutarate <=> N-Acetyl-L-glutamate 5-semialdehyde + L-Glutamate (R02283, EC 2.6.1.11). Catalysed by acetylornithine/N-succinyldiaminopimelate aminotransferase: I6G90_10580.
5. N-Acetylornithine => L-Ornithine. N-Acetylornithine + H2O <=> Acetate + L-Ornithine (R00669, EC 3.5.1.16). Catalysed by acetylornithine deacetylase: argE (I6G90_13740).

[Pentose phosphate pathway, non-oxidative phase, fructose-6P => ribose-5P (module M00007, complete in this genome)]
1. D-Fructose 6-phosphate + D-Glyceraldehyde 3-phosphate <=> D-Erythrose 4-phosphate + D-Xylulose 5-phosphate (R01067, EC 2.2.1.1). Catalysed by transketolase: tkt (I6G90_21175).
2. D-Erythrose 4-phosphate + D-Fructose 6-phosphate <=> Sedoheptulose 7-phosphate + D-Glyceraldehyde 3-phosphate. Sedoheptulose 7-phosphate + D-Glyceraldehyde 3-phosphate <=> D-Erythrose 4-phosphate + D-Fructose 6-phosphate (R08575, EC 2.2.1.2). Catalysed by transaldolase: tal (I6G90_21070).
3. Sedoheptulose 7-phosphate + D-Glyceraldehyde 3-phosphate <=> D-Ribose 5-phosphate + D-Xylulose 5-phosphate (R01641, EC 2.2.1.1). Catalysed by transketolase: tkt.
4. D-Xylulose 5-phosphate <=> D-Ribulose 5-phosphate. D-Ribulose 5-phosphate <=> D-Xylulose 5-phosphate (R01529, EC 5.1.3.1). Catalysed by ribulose-phosphate 3-epimerase: I6G90_10605.
5. D-Ribulose 5-phosphate <=> D-Ribose 5-phosphate. D-Ribose 5-phosphate <=> D-Ribulose 5-phosphate (R01056, EC 5.3.1.6). Catalysed by ribose 5-phosphate isomerase A: rpiA (I6G90_08190).

[Citrate cycle, first carbon oxidation, oxaloacetate => 2-oxoglutarate (module M00010, complete in this genome)]
1. Oxaloacetate + Acetyl-CoA => Citrate. Citrate + CoA <=> Acetyl-CoA + H2O + Oxaloacetate (R00351, EC 2.3.3.1, 2.3.3.5). Catalysed by citrate synthase: I6G90_06090; 2-methylcitrate synthase: prpC (I6G90_05270).
2. Citrate => Isocitrate. Citrate <=> cis-Aconitate + H2O (R01325, EC 4.2.1.3). Catalysed by aconitate hydratase 2 / 2-methylisocitrate dehydratase: acnB (I6G90_13880). Then: Isocitrate <=> cis-Aconitate + H2O (R01900, EC 4.2.1.3). Catalysed by aconitate hydratase 2 / 2-methylisocitrate dehydratase: acnB. Alternatively: Citrate <=> Isocitrate (R01324, EC 4.2.1.3). Catalysed by aconitate hydratase 2 / 2-methylisocitrate dehydratase: acnB.
3. Isocitrate => 2-Oxoglutarate. Isocitrate + NADP+ <=> Oxalosuccinate + NADPH + H+ (R01899, EC 1.1.1.42). Catalysed by isocitrate dehydrogenase: icd (I6G90_08370). Then: Oxalosuccinate <=> 2-Oxoglutarate + CO2 (R00268, EC 1.1.1.42). Catalysed by isocitrate dehydrogenase: icd. Alternatively: Isocitrate + NADP+ <=> 2-Oxoglutarate + CO2 + NADPH + H+ (R00267, EC 1.1.1.42). Catalysed by isocitrate dehydrogenase: icd. Alternatively: Isocitrate + NAD+ <=> 2-Oxoglutarate + CO2 + NADH + H+ (R00709, EC 1.1.1.41). Catalysed by isocitrate dehydrogenase (NAD+): I6G90_11230.

[Serine biosynthesis, glycerate-3P => serine (module M00020, complete in this genome)]
1. 3-Phospho-D-glycerate <=> 3-Phosphonooxypyruvate. 3-Phospho-D-glycerate + NAD+ <=> 3-Phosphonooxypyruvate + NADH + H+ (R01513, EC 1.1.1.95). Catalysed by D-3-phosphoglycerate dehydrogenase / 2-oxoglutarate reductase: serA (I6G90_08195), I6G90_20020.
2. 3-Phosphonooxypyruvate <=> O-Phospho-L-serine. O-Phospho-L-serine + 2-Oxoglutarate <=> 3-Phosphonooxypyruvate + L-Glutamate (R04173, EC 2.6.1.52). Catalysed by phosphoserine aminotransferase: serC (I6G90_06865).
3. O-Phospho-L-serine => L-Serine. O-Phospho-L-serine + H2O <=> L-Serine + Orthophosphate (R00582, EC 3.1.3.3). Catalysed by phosphoserine phosphatase: serB (I6G90_18990).

[Phenylalanine biosynthesis, chorismate => phenylpyruvate => phenylalanine (module M00024, complete in this genome)]
1. Chorismate <=> Prephenate (R01715, EC 5.4.99.5). Catalysed by chorismate mutase / prephenate dehydratase: pheA (I6G90_11445); chorismate mutase / prephenate dehydrogenase: tyrA (I6G90_08150).
2. Prephenate => Phenylpyruvate. Prephenate <=> Phenylpyruvate + H2O + CO2 (R01373, EC 4.2.1.51). Catalysed by chorismate mutase / prephenate dehydratase: pheA.
3. Phenylpyruvate => L-Phenylalanine. L-Phenylalanine + 2-Oxoglutarate <=> Phenylpyruvate + L-Glutamate (R00694, EC 2.6.1.1, 2.6.1.57, 2.6.1.9). Catalysed by aspartate aminotransferase: I6G90_02805; histidinol-phosphate aminotransferase: hisC; aromatic-amino-acid transaminase: I6G90_18495.

[Tyrosine biosynthesis, chorismate => HPP => tyrosine (module M00025, complete in this genome)]
1. Chorismate => Prephenate. Reaction R01715 (pheA, tyrA), as in step 1 of module M00024.
2. Prephenate => 3-(4-Hydroxyphenyl)pyruvate. Prephenate + NAD+ <=> 3-(4-Hydroxyphenyl)pyruvate + CO2 + NADH + H+ (R01728, EC 1.3.1.12). Catalysed by chorismate mutase / prephenate dehydrogenase: tyrA.
3. 3-(4-Hydroxyphenyl)pyruvate => L-Tyrosine. L-Tyrosine + 2-Oxoglutarate <=> 3-(4-Hydroxyphenyl)pyruvate + L-Glutamate (R00734, EC 2.6.1.1, 2.6.1.57, 2.6.1.9). Catalysed by aspartate aminotransferase: I6G90_02805; histidinol-phosphate aminotransferase: hisC; aromatic-amino-acid transaminase: I6G90_18495.

[Proline biosynthesis, glutamate => proline (module M00015, complete in this genome)]
1. L-Glutamate => L-Glutamyl 5-phosphate. ATP + L-Glutamate <=> ADP + L-Glutamyl 5-phosphate (R00239, EC 2.7.2.11). Catalysed by glutamate 5-kinase: proB (I6G90_19820).
2. L-Glutamyl 5-phosphate => L-Glutamate 5-semialdehyde. L-Glutamate 5-semialdehyde + Orthophosphate + NADP+ <=> L-Glutamyl 5-phosphate + NADPH + H+ (R03313, EC 1.2.1.41). Catalysed by glutamate-5-semialdehyde dehydrogenase: I6G90_19825.
3. L-Glutamate 5-semialdehyde => (S)-1-Pyrroline-5-carboxylate. L-Glutamate 5-semialdehyde <=> (S)-1-Pyrroline-5-carboxylate + H2O (R03314). Non-enzymatic.
4. (S)-1-Pyrroline-5-carboxylate => L-Proline. L-Proline + NADP+ <=> (S)-1-Pyrroline-5-carboxylate + NADPH + H+ (R01251, EC 1.5.1.2). Catalysed by pyrroline-5-carboxylate reductase: I6G90_18650.

[Arginine biosynthesis, ornithine => arginine (module M00844, complete in this genome)]
1. Carbamoyl phosphate + L-Ornithine => L-Citrulline. Carbamoyl phosphate + L-Ornithine <=> Orthophosphate + L-Citrulline (R01398, EC 2.1.3.3). Catalysed by ornithine carbamoyltransferase: I6G90_13755, argF (I6G90_17075).
2. L-Citrulline + L-Aspartate => N-(L-Arginino)succinate. ATP + L-Citrulline + L-Aspartate <=> AMP + Diphosphate + N-(L-Arginino)succinate (R01954, EC 6.3.4.5). Catalysed by argininosuccinate synthase: I6G90_13760.
3. N-(L-Arginino)succinate => L-Arginine + Fumarate. N-(L-Arginino)succinate <=> Fumarate + L-Arginine (R01086, EC 4.3.2.1). Catalysed by argininosuccinate lyase: argH (I6G90_13770).

[Cysteine biosynthesis, serine => cysteine (module M00021, complete in this genome)]
1. L-Serine => O-Acetyl-L-serine. L-Serine + Acetyl-CoA <=> O-Acetyl-L-serine + CoA (R00586, EC 2.3.1.30). Catalysed by serine O-acetyltransferase: cysE (I6G90_16605).
2. O-Acetyl-L-serine + Hydrogen sulfide => L-Cysteine. O-Acetyl-L-serine + Hydrogen sulfide <=> L-Cysteine + Acetate (R00897, EC 2.5.1.47). Catalysed by cysteine synthase: cysK (I6G90_00620).

[Tryptophan biosynthesis, chorismate => tryptophan (module M00023, partly present)]
1. Chorismate => Anthranilate. Chorismate + Ammonia <=> Anthranilate + Pyruvate + H2O (R00985, EC 4.1.3.27). Catalysed by anthranilate synthase component I: I6G90_00940. Alternatively: Chorismate + L-Glutamine <=> Anthranilate + Pyruvate + L-Glutamate (R00986, EC 4.1.3.27). Catalysed by anthranilate synthase component I: I6G90_00940.
2. Anthranilate => N-(5-Phospho-D-ribosyl)anthranilate. Reaction R01073. No gene is listed for this step.
3. N-(5-Phospho-D-ribosyl)anthranilate <=> 1-(2-Carboxyphenylamino)-1-deoxy-D-ribulose 5-phosphate (R03509, EC 5.3.1.24). Catalysed by indole-3-glycerol phosphate synthase / phosphoribosylanthranilate isomerase: trpCF (I6G90_00930).
4. 1-(2-Carboxyphenylamino)-1-deoxy-D-ribulose 5-phosphate => Indoleglycerol phosphate. 1-(2-Carboxyphenylamino)-1-deoxy-D-ribulose 5-phosphate <=> Indoleglycerol phosphate + CO2 + H2O (R03508, EC 4.1.1.48). Catalysed by indole-3-glycerol phosphate synthase / phosphoribosylanthranilate isomerase: trpCF.
5. Indoleglycerol phosphate => L-Tryptophan. L-Serine + Indoleglycerol phosphate <=> L-Tryptophan + D-Glyceraldehyde 3-phosphate + H2O (R02722, EC 4.2.1.20). Catalysed by tryptophan synthase alpha chain: trpA (I6G90_00920); tryptophan synthase beta chain: trpB (I6G90_00925).

[Isoleucine biosynthesis, pyruvate => 2-oxobutanoate (module M00535, partly present)]
1. Pyruvate => (R)-2-Methylmalate. Reaction R07399. No gene is listed for this step.
2. (R)-2-Methylmalate => 2-Methylmaleate. (R)-2-Methylmalate <=> 2-Methylmaleate + H2O (R03896, EC 4.2.1.35). Catalysed by 3-isopropylmalate/(R)-2-methylmalate dehydratase large subunit: leuC (I6G90_19375); 3-isopropylmalate/(R)-2-methylmalate dehydratase small subunit: leuD (I6G90_19370).
3. 2-Methylmaleate => D-erythro-3-Methylmalate. 2-Methylmaleate + H2O <=> D-erythro-3-Methylmalate (R03898, EC 4.2.1.35). Catalysed by 3-isopropylmalate/(R)-2-methylmalate dehydratase large subunit: leuC; 3-isopropylmalate/(R)-2-methylmalate dehydratase small subunit: leuD.
4. D-erythro-3-Methylmalate => 2-Oxobutanoate. 2-Oxobutanoate + CO2 + NADH + H+ <=> D-erythro-3-Methylmalate + NAD+ (R00994, EC 1.1.1.85). Catalysed by 3-isopropylmalate dehydrogenase: leuB (I6G90_19380).

[Cysteine biosynthesis, methionine => cysteine (module M00609, partly present)]
1. L-Methionine => S-Adenosyl-L-methionine. Orthophosphate + Diphosphate + S-Adenosyl-L-methionine <=> ATP + L-Methionine + H2O (R00177, EC 2.5.1.6). Catalysed by S-adenosylmethionine synthetase: I6G90_21170.
2. S-Adenosyl-L-methionine => S-Adenosyl-L-homocysteine. Reaction R10404. No gene is listed for this step.
3. S-Adenosyl-L-homocysteine => S-Ribosyl-L-homocysteine. S-Adenosyl-L-homocysteine + H2O <=> S-Ribosyl-L-homocysteine + Adenine (R00194, EC 3.2.2.9). Catalysed by adenosylhomocysteine nucleosidase: mtnN (I6G90_07855), I6G90_19940.
4. S-Ribosyl-L-homocysteine => L-Homocysteine. S-Ribosyl-L-homocysteine <=> (S)-4,5-Dihydroxypentane-2,3-dione + L-Homocysteine (R01291, EC 4.4.1.21). Catalysed by S-ribosylhomocysteine lyase: luxS (I6G90_18935).
5. L-Homocysteine => L-Cystathionine. Reaction R10305. No gene is listed for this step.
6. L-Cystathionine => L-Cysteine. Reaction R01001. No gene is listed for this step.

[Formaldehyde assimilation, ribulose monophosphate pathway (module M00345, partly present)]
1. D-Ribulose 5-phosphate + Formaldehyde <=> D-arabino-Hex-3-ulose 6-phosphate. Reaction R05338. No gene is listed for this step.
2. D-arabino-Hex-3-ulose 6-phosphate <=> D-Fructose 6-phosphate. Reaction R05339. No gene is listed for this step.
3. D-Fructose 6-phosphate <=> D-Fructose 1,6-bisphosphate. ATP + D-Fructose 6-phosphate <=> ADP + D-Fructose 1,6-bisphosphate (R00756, EC 2.7.1.11). Catalysed by 6-phosphofructokinase 1: pfkA (I6G90_04100).
4. D-Fructose 1,6-bisphosphate <=> D-Glyceraldehyde 3-phosphate. D-Fructose 1,6-bisphosphate <=> Glycerone phosphate + D-Glyceraldehyde 3-phosphate (R01068, EC 4.1.2.13). Catalysed by fructose-bisphosphate aldolase, class II: fbaA (I6G90_20290).

[Further reactions]
  N-Acetyl-L-citrulline => L-Citrulline. N-Acetyl-L-citrulline + H2O <=> Acetate + L-Citrulline (R09107, EC 3.5.1.16). Catalysed by acetylornithine deacetylase: argE.
  L-Threonine => 2-Oxobutanoate. L-Threonine <=> 2-Oxobutanoate + Ammonia (R00996, EC 4.3.1.19). Catalysed by threonine dehydratase: tdcB (I6G90_09760), ilvA (I6G90_16835).
  O-Phospho-L-homoserine => L-Threonine. O-Phospho-L-homoserine + H2O <=> L-Threonine + Orthophosphate (R01466, EC 4.2.3.1). Catalysed by threonine synthase: thrC (I6G90_01040), I6G90_18395.
  Prephenate => L-Arogenate. Oxaloacetate + L-Arogenate <=> L-Aspartate + Prephenate (R01731, EC 2.6.1.57). Catalysed by aromatic-amino-acid transaminase: I6G90_18495.
  L-Arogenate => L-Phenylalanine. L-Arogenate <=> L-Phenylalanine + H2O + CO2 (R00691, EC 4.2.1.51). Catalysed by chorismate mutase / prephenate dehydratase: pheA.
  D-Ribose 5-phosphate => 5-Phospho-alpha-D-ribose 1-diphosphate. ATP + D-Ribose 5-phosphate <=> AMP + 5-Phospho-alpha-D-ribose 1-diphosphate (R01049, EC 2.7.6.1). Catalysed by ribose-phosphate pyrophosphokinase: I6G90_10455.
  3-Methyl-2-oxobutanoic acid => alpha-Isopropylmalate. alpha-Isopropylmalate + CoA <=> Acetyl-CoA + 3-Methyl-2-oxobutanoic acid + H2O (R01213, EC 2.3.3.13). Catalysed by 2-isopropylmalate synthase: leuA (I6G90_19385).
  alpha-Isopropylmalate => (2R,3S)-3-Isopropylmalate. (2R,3S)-3-Isopropylmalate <=> alpha-Isopropylmalate (R10170, EC 4.2.1.33). Catalysed by 3-isopropylmalate/(R)-2-methylmalate dehydratase large subunit: leuC; 3-isopropylmalate/(R)-2-methylmalate dehydratase small subunit: leuD.
  (2R,3S)-3-Isopropylmalate => 4-Methyl-2-oxopentanoate. (2R,3S)-3-Isopropylmalate + NAD+ <=> 4-Methyl-2-oxopentanoate + CO2 + NADH + H+ (R10052, EC 1.1.1.85). Catalysed by 3-isopropylmalate dehydrogenase: leuB.
  L-Aspartate <=> Oxaloacetate. L-Aspartate + 2-Oxoglutarate <=> Oxaloacetate + L-Glutamate (R00355, EC 2.6.1.1). Catalysed by aspartate aminotransferase: I6G90_02805.
  L-Aspartate => L-Asparagine. ATP + L-Aspartate + Ammonia <=> AMP + Diphosphate + L-Asparagine (R00483, EC 6.3.1.1). Catalysed by aspartate--ammonia ligase: I6G90_17215.
  L-Aspartate => L-Asparagine. ATP + L-Aspartate + L-Glutamine + H2O <=> AMP + Diphosphate + L-Asparagine + L-Glutamate (R00578, EC 6.3.5.4). Catalysed by asparagine synthase (glutamine-hydrolysing): asnB (I6G90_07390).
  L-Glutamate => L-Glutamine. ATP + L-Glutamate + Ammonia <=> ADP + Orthophosphate + L-Glutamine (R00253, EC 6.3.1.2). Catalysed by glutamine synthetase: I6G90_15100, glnA (I6G90_16945).
  L-Glutamine => L-Glutamate. 2 L-Glutamate + NADP+ <=> L-Glutamine + 2-Oxoglutarate + NADPH + H+ (R00114, EC 1.4.1.13). Catalysed by glutamate synthase (NADPH) large chain: gltB (I6G90_03020); glutamate synthase (NADPH) small chain: I6G90_03015.
  Glycine <=> L-Serine. 5,10-Methylenetetrahydrofolate + Glycine + H2O <=> Tetrahydrofolate + L-Serine (R00945, EC 2.1.2.1). Catalysed by glycine hydroxymethyltransferase: I6G90_20145.
  L-Serine => Pyruvate. L-Serine <=> Pyruvate + Ammonia (R00220, EC 4.3.1.17, 4.3.1.19). Catalysed by L-serine dehydratase: I6G90_04080, I6G90_04085; threonine dehydratase: tdcB, ilvA.
  2-Oxoglutarate <=> L-Glutamate. L-Alanine + 2-Oxoglutarate <=> Pyruvate + L-Glutamate (R00258, EC 2.6.1.2). Catalysed by alanine-synthesizing transaminase: I6G90_08800.
  (S)-1-Pyrroline-5-carboxylate => L-Proline. L-Proline + NAD+ <=> (S)-1-Pyrroline-5-carboxylate + NADH + H+ (R01248, EC 1.5.1.2). Catalysed by pyrroline-5-carboxylate reductase: I6G90_18650.
  O-Phospho-L-serine => L-Cysteine. O-Phospho-L-serine + Hydrogen sulfide <=> L-Cysteine + Orthophosphate (R07274, EC 2.5.1.47). Catalysed by cysteine synthase: cysK.
  L-Phenylalanine => L-Tyrosine. Tetrahydrobiopterin + L-Phenylalanine + Oxygen <=> Dihydrobiopterin + L-Tyrosine + H2O (R01795, EC 1.14.16.1). Catalysed by phenylalanine-4-hydroxylase: I6G90_03695.
  L-Histidinol => L-Histidine. L-Histidinol + 2 NAD+ + H2O <=> L-Histidine + 2 NADH + 2 H+ (R01158, EC 1.1.1.23). Catalysed by histidinol dehydrogenase: hisD.
  L-Leucine <=> 4-Methyl-2-oxopentanoate. L-Leucine + 2-Oxoglutarate <=> 4-Methyl-2-oxopentanoate + L-Glutamate (R01090, EC 2.6.1.42). Catalysed by branched-chain amino acid aminotransferase: I6G90_16825.

[Modules complete in this genome]
  Valine/isoleucine biosynthesis, pyruvate => valine / 2-oxobutanoate => isoleucine (M00019)
  Serine biosynthesis, glycerate-3P => serine (M00020)
  Cysteine biosynthesis, serine => cysteine (M00021)
  Shikimate pathway, phosphoenolpyruvate + erythrose-4P => chorismate (M00022)
  Phenylalanine biosynthesis, chorismate => phenylpyruvate => phenylalanine (M00024)
  Tyrosine biosynthesis, chorismate => HPP => tyrosine (M00025)
  Histidine biosynthesis, PRPP => histidine (M00026)
  Ornithine biosynthesis, glutamate => ornithine (M00028)
  Citrate cycle, first carbon oxidation, oxaloacetate => 2-oxoglutarate (M00010)
  Glycolysis, core module involving three-carbon compounds (M00002)
  PRPP biosynthesis, ribose-5P => PRPP (M00005)
  Pentose phosphate pathway, non-oxidative phase, fructose-6P => ribose-5P (M00007)
  Proline biosynthesis, glutamate => proline (M00015)
  Lysine biosynthesis, succinyl-DAP pathway, aspartate => lysine (M00016)
  Methionine biosynthesis, aspartate => homoserine => methionine (M00017)
  Threonine biosynthesis, aspartate => homoserine => threonine (M00018)
  Isoleucine biosynthesis, threonine => 2-oxobutanoate => isoleucine (M00570)
  Leucine biosynthesis, 2-oxoisovalerate => 2-oxoisocaproate (M00432)
  Arginine biosynthesis, ornithine => arginine (M00844)
